Alternate Carbon Metabolism in Pseudomonas aeruginosa PAO1
Subsystem of reference_database_600 (csiro/PLUM), a genome-scale metabolic model of Pseudomonas aeruginosa PAO1. It holds 11 reactions and 18 genes.
The model file names no subsystems; reactions are grouped by the subsystem or pathway that their identifiers have in BiGG, VMH, KEGG or MetaCyc, so a group may be only a fragment of its pathway.

- N-Acetyl-D-glucosamine 6-phosphate + H2O → D-Glucosamine 6-phosphate + Acetate in the cytosol. N-acetylglucosamine-6-phosphate deacetylase (EC 3.5.1.25), encoded by PA3758.
- Acetaldehyde + H2O + Nicotinamide adenine dinucleotide → Acetate + 2 H+ + Nicotinamide adenine dinucleotide - reduced in the cytosol. aldehyde dehydrogenase (acetaldehyde, NAD) (EC 1.2.1.3, 1.2.1.5), encoded by exaC [PA1984] or PA4022 or PA0219 or PA5312.
- Butanoyl-CoA + FAD + H2O + Nicotinamide adenine dinucleotide → Acetoacetyl-CoA + FADH2 + H+ + Nicotinamide adenine dinucleotide - reduced in the cytosol. fatty acid oxidation (Butanoyl-CoA ), no gene assigned.
- L-Fuculose 1-phosphate ⇌ Dihydroxyacetone phosphate + L-Lactaldehyde in the cytosol. L-fuculose 1-phosphate aldolase (EC 4.1.2.17), encoded by PA1683.
- ATP + Glycerol → sn-Glycerol 3-phosphate + ADP + H+ in the cytosol. glycerol kinase (EC 2.7.1.30), encoded by glpK [PA3582] or PA3579 or PA1487.
- (R)-Methylmalonyl-CoA ⇌ (S)-Methylmalonyl-CoA in the cytosol. methylmalonyl-CoA epimerase (EC 5.1.99.1), no gene assigned.
- (R)-Methylmalonyl-CoA → Succinyl-CoA in the cytosol. methylmalonyl-CoA mutase, no gene assigned.
- 2-Phosphoglycolate + H2O → Glycolate + Phosphate in the cytosol. phosphoglycolate phosphatase (EC 3.1.3.18), encoded by PA3172 or PA3941 or PA0608.
- UDPglucose ⇌ UDPgalactose in the cytosol. UDPglucose 4-epimerase (EC 5.1.3.2), encoded by wbpM [PA3141] or galE [PA1384] or wbpK [PA3146] or PA4068.
- D-Xylulose + ATP → D-Xylulose 5-phosphate + ADP + H+ in the cytosol. xylulokinase (EC 2.7.1.17), encoded by PA3024 or mtlY [PA2343].
- D-tartrate → H2O + Oxaloacetate in the cytosol. D(-)-tartrate dehydratase (EC 4.2.1.81), no gene assigned.